TRUNC_100 (petemeng/metagenomics-best-practices): glutaminyl-tRNAgln biosynthesis via transamidation
Organism: an organism or community that the file does not name
5 reactions and 3 genes.

1. L-Glutamine amidohydrolase (rxn00189_c0), EC 3.5.1.38, 3.5.1.2
   H2O + L-Glutamine → NH3 + L-Glutamate  (cytosol)
   Genes: TRUNC_100__k141_21507_65

2. L-Glutamate:tRNA(Glu) ligase (AMP-forming) (rxn06937_c0), EC 6.1.1.17
   ATP + L-Glutamate + tRNA-Glu → H+ + AMP + PPi + L-Glutamyl-tRNA-Glu  (cytosol)
   Genes: TRUNC_100__k141_52675_38

3. L-Asparagine amidohydrolase (rxn00342_c0), EC 3.5.1.38, 3.5.1.2
   H2O + L-Asparagine → NH3 + L-Aspartate  (cytosol)
   Genes: TRUNC_100__k141_21507_65

4. L-Aspartate ammonia-lyase (rxn00347_c0), EC 3.5.1.38, 3.5.1.2
   L-Aspartate → NH3 + Fumarate  (cytosol)
   Genes: TRUNC_100__k141_21507_65 or TRUNC_100__k141_22112_12

5. D-Glutamine amidohydrolase (rxn01153_c0), EC 3.5.1.38, 3.5.1.2
   H2O + D-Glutamine → NH3 + D-Glutamate  (cytosol)
   Genes: TRUNC_100__k141_21507_65